Recon4_OVCA (SysBioChalmers/EnzymeConstrained_humanModels): Transport, extracellular (part 12 of 12)
Organism: Homo sapiens
2208 reactions and 335 genes.

2005. ATP-Binding Cassette (ABC) Tcdb:3.A.1.211.1 (r1522)
   ATP [cytosol] + H2O [cytosol] + lignocerate [cytosol] => ADP [cytosol] + H+ [cytosol] + lignocerate [extracellular] + Pi [cytosol]
   Genes: ABCA1
   Evidence: PMID 16858612

2006. HMR_0336
   nervonic acid [extracellular] => nervonic acid [cytosol]
   Genes: SLC27A6 or FABP3 or SLC27A1 or CD36 or SLC27A3 or FABP2 or FABP1 or FABP7 or FABP5 or SLC27A4 or FABP6 or FABP4 or FABP9

2007. HMR_0339
   ATP [cytosol] + H2O [cytosol] + nervonic acid [cytosol] => ADP [cytosol] + nervonic acid [extracellular] + Pi [cytosol]
   Genes: ABCA1

2008. HMR_8947, EC 6.2.1.-
   Na+ [extracellular] + nervonic acid [extracellular] => Na+ [cytosol] + nervonic acid [cytosol]
   Genes: SLC27A6 or SLC27A1 or SLC27A3 or SLC27A4

2009. Fatty Acid Electroneutral Transport (FATP9t), EC 2.3.1.86
   Na+ [cytosol] + nervonic acid [cytosol] <=> Na+ [extracellular] + nervonic acid [extracellular]
   Genes: SLC27A5 or SLC27A2
   Evidence: PMID 10479480, 12856180, 15522816

2010. Transport of 15-Tetracosenoate, Diffusion (NRVNCABCt)
   ATP [cytosol] + H2O [cytosol] + nervonic acid [extracellular] => ADP [cytosol] + H+ [cytosol] + nervonic acid [cytosol] + Pi [cytosol]
   Genes: SLC27A5 or SLC27A6 or SLC27A1 or SLC27A2 or SLC27A3 or SLC27A4
   Evidence: PMID 16868315, 17901542, 17495600

2011. HMR_0340
   cerotic acid [extracellular] => cerotic acid [cytosol]
   Genes: SLC27A6 or FABP3 or SLC27A1 or CD36 or SLC27A3 or FABP2 or FABP1 or FABP7 or FABP5 or SLC27A4 or FABP6 or FABP4 or FABP9

2012. HMR 0343 (HMR_0343)
   ATP [cytosol] + cerotic acid [cytosol] + H2O [cytosol] => ADP [cytosol] + cerotic acid [extracellular] + Pi [cytosol]
   Genes: ABCA1

2013. HMR 0344 (HMR_0344)
   ximenic acid [extracellular] => ximenic acid [cytosol]
   Genes: SLC27A6 or FABP3 or SLC27A1 or CD36 or SLC27A3 or FABP2 or FABP1 or FABP7 or FABP5 or SLC27A4 or FABP6 or FABP4 or FABP9

2014. HMR 0347 (HMR_0347)
   ATP [cytosol] + H2O [cytosol] + ximenic acid [cytosol] => ADP [cytosol] + Pi [cytosol] + ximenic acid [extracellular]
   Genes: ABCA1

2015. HMR_0348
   linolenate [extracellular] => linolenate [cytosol]
   Genes: SLC27A6 or FABP3 or SLC27A1 or CD36 or SLC27A3 or FABP2 or FABP1 or FABP7 or FABP5 or SLC27A4 or FABP6 or FABP4 or FABP9

2016. HMR_0351
   ATP [cytosol] + H2O [cytosol] + linolenate [cytosol] => ADP [cytosol] + linolenate [extracellular] + Pi [cytosol]
   Genes: ABCA1

2017. ATP-Binding Cassette (ABC) Tcdb:3.A.1.211.1 (r1521)
   ATP [cytosol] + H2O [cytosol] + linolenate [cytosol] => ADP [cytosol] + H+ [cytosol] + linolenate [extracellular] + Pi [cytosol]
   Genes: ABCA1
   Evidence: PMID 16858612

2018. HMR_0352
   stearidonic acid [extracellular] => stearidonic acid [cytosol]
   Genes: SLC27A6 or FABP3 or SLC27A1 or CD36 or SLC27A3 or FABP2 or FABP1 or FABP7 or FABP5 or SLC27A4 or FABP6 or FABP4 or FABP9

2019. HMR_0355
   ATP [cytosol] + H2O [cytosol] + stearidonic acid [cytosol] => ADP [cytosol] + Pi [cytosol] + stearidonic acid [extracellular]
   Genes: ABCA1

2020. ATP-Binding Cassette (ABC) Tcdb:3.A.1.211.1 (r1517), EC 1.3.3.6
   ATP [cytosol] + H2O [cytosol] + stearidonic acid [cytosol] => ADP [cytosol] + H+ [cytosol] + Pi [cytosol] + stearidonic acid [extracellular]
   Genes: ABCA1
   Evidence: PMID 16858612

2021. HMR_0356
   omega-3-arachidonic acid [extracellular] => omega-3-arachidonic acid [cytosol]
   Genes: SLC27A6 or FABP3 or SLC27A1 or CD36 or SLC27A3 or FABP2 or FABP1 or FABP7 or FABP5 or SLC27A4 or FABP6 or FABP4 or FABP9

2022. HMR 0359 (HMR_0359)
   ATP [cytosol] + H2O [cytosol] + omega-3-arachidonic acid [cytosol] => ADP [cytosol] + omega-3-arachidonic acid [extracellular] + Pi [cytosol]
   Genes: ABCA1

2023. HMR_0360
   EPA [extracellular] => EPA [cytosol]
   Genes: SLC27A6 or FABP3 or SLC27A1 or CD36 or SLC27A3 or FABP2 or FABP1 or FABP7 or FABP5 or SLC27A4 or FABP6 or FABP4 or FABP9

2024. HMR 0363 (HMR_0363)
   ATP [cytosol] + EPA [cytosol] + H2O [cytosol] => ADP [cytosol] + EPA [extracellular] + Pi [cytosol]
   Genes: ABCA1

2025. HMR_0364
   DPA [extracellular] => DPA [cytosol]
   Genes: SLC27A6 or FABP3 or SLC27A1 or CD36 or SLC27A3 or FABP2 or FABP1 or FABP7 or FABP5 or SLC27A4 or FABP6 or FABP4 or FABP9

2026. HMR 0367 (HMR_0367)
   ATP [cytosol] + DPA [cytosol] + H2O [cytosol] => ADP [cytosol] + DPA [extracellular] + Pi [cytosol]
   Genes: ABCA1

2027. HMR_0368
   (9Z,12Z,15Z,18Z,21Z)-TPA [extracellular] => (9Z,12Z,15Z,18Z,21Z)-TPA [cytosol]
   Genes: SLC27A6 or FABP3 or SLC27A1 or CD36 or SLC27A3 or FABP2 or FABP1 or FABP7 or FABP5 or SLC27A4 or FABP6 or FABP4 or FABP9

2028. HMR 0371 (HMR_0371)
   (9Z,12Z,15Z,18Z,21Z)-TPA [cytosol] + ATP [cytosol] + H2O [cytosol] => (9Z,12Z,15Z,18Z,21Z)-TPA [extracellular] + ADP [cytosol] + Pi [cytosol]
   Genes: ABCA1

2029. HMR_0372
   (6Z,9Z,12Z,15Z,18Z,21Z)-THA [extracellular] => (6Z,9Z,12Z,15Z,18Z,21Z)-THA [cytosol]
   Genes: SLC27A6 or FABP3 or SLC27A1 or CD36 or SLC27A3 or FABP2 or FABP1 or FABP7 or FABP5 or SLC27A4 or FABP6 or FABP4 or FABP9

2030. HMR 0375 (HMR_0375)
   (6Z,9Z,12Z,15Z,18Z,21Z)-THA [cytosol] + ATP [cytosol] + H2O [cytosol] => (6Z,9Z,12Z,15Z,18Z,21Z)-THA [extracellular] + ADP [cytosol] + Pi [cytosol]
   Genes: ABCA1

2031. HMR_0376
   DHA [extracellular] => DHA [cytosol]
   Genes: SLC27A6 or FABP3 or SLC27A1 or CD36 or SLC27A3 or FABP2 or FABP1 or FABP7 or FABP5 or SLC27A4 or FABP6 or FABP4 or FABP9

2032. HMR_0379
   ATP [cytosol] + DHA [cytosol] + H2O [cytosol] => ADP [cytosol] + DHA [extracellular] + Pi [cytosol]
   Genes: ABCA1

2033. HMR_8945, EC 6.2.1.-
   DHA [extracellular] + Na+ [extracellular] => DHA [cytosol] + Na+ [cytosol]
   Genes: SLC27A6 or SLC27A1 or SLC27A3 or SLC27A4

2034. Fatty Acid Electroneutral Transport (FATP7t), EC 2.3.1.86
   DHA [cytosol] + Na+ [cytosol] <=> DHA [extracellular] + Na+ [extracellular]
   Genes: SLC27A5 or SLC27A2
   Evidence: PMID 10479480, 12856180, 15522816

2035. HMR 0380 (HMR_0380)
   (11Z,14Z,17Z)-eicosatrienoic acid [extracellular] => (11Z,14Z,17Z)-eicosatrienoic acid [cytosol]
   Genes: SLC27A6 or FABP3 or SLC27A1 or CD36 or SLC27A3 or FABP2 or FABP1 or FABP7 or FABP5 or SLC27A4 or FABP6 or FABP4 or FABP9

2036. HMR 0383 (HMR_0383)
   (11Z,14Z,17Z)-eicosatrienoic acid [cytosol] + ATP [cytosol] + H2O [cytosol] => (11Z,14Z,17Z)-eicosatrienoic acid [extracellular] + ADP [cytosol] + Pi [cytosol]
   Genes: ABCA1

2037. HMR 0384 (HMR_0384)
   13,16,19-docosatrienoic acid [extracellular] => 13,16,19-docosatrienoic acid [cytosol]
   Genes: SLC27A6 or FABP3 or SLC27A1 or CD36 or SLC27A3 or FABP2 or FABP1 or FABP7 or FABP5 or SLC27A4 or FABP6 or FABP4 or FABP9

2038. HMR 0387 (HMR_0387)
   13,16,19-docosatrienoic acid [cytosol] + ATP [cytosol] + H2O [cytosol] => 13,16,19-docosatrienoic acid [extracellular] + ADP [cytosol] + Pi [cytosol]
   Genes: ABCA1

2039. HMR 0388 (HMR_0388)
   10,13,16,19-docosatetraenoic acid [extracellular] => 10,13,16,19-docosatetraenoic acid [cytosol]
   Genes: SLC27A6 or FABP3 or SLC27A1 or CD36 or SLC27A3 or FABP2 or FABP1 or FABP7 or FABP5 or SLC27A4 or FABP6 or FABP4 or FABP9

2040. HMR 0391 (HMR_0391)
   10,13,16,19-docosatetraenoic acid [cytosol] + ATP [cytosol] + H2O [cytosol] => 10,13,16,19-docosatetraenoic acid [extracellular] + ADP [cytosol] + Pi [cytosol]
   Genes: ABCA1

2041. HMR 0392 (HMR_0392)
   12,15,18,21-tetracosatetraenoic acid [extracellular] => 12,15,18,21-tetracosatetraenoic acid [cytosol]
   Genes: SLC27A6 or FABP3 or SLC27A1 or CD36 or SLC27A3 or FABP2 or FABP1 or FABP7 or FABP5 or SLC27A4 or FABP6 or FABP4 or FABP9

2042. HMR 0395 (HMR_0395)
   12,15,18,21-tetracosatetraenoic acid [cytosol] + ATP [cytosol] + H2O [cytosol] => 12,15,18,21-tetracosatetraenoic acid [extracellular] + ADP [cytosol] + Pi [cytosol]
   Genes: ABCA1

2043. HMR_0396
   linoleate [extracellular] => linoleate [cytosol]
   Genes: SLC27A6 or FABP3 or SLC27A1 or CD36 or SLC27A3 or FABP2 or FABP1 or FABP7 or FABP5 or SLC27A4 or FABP6 or FABP4 or FABP9

2044. HMR_0399
   ATP [cytosol] + H2O [cytosol] + linoleate [cytosol] => ADP [cytosol] + linoleate [extracellular] + Pi [cytosol]
   Genes: ABCA1

2045. Uptake of Linoleic Acid (LINOFATPtc)
   ATP [cytosol] + CoA [cytosol] + linoleate [extracellular] => AMP [cytosol] + linoleoyl-CoA [cytosol] + PPi [cytosol]
   Genes: SLC27A4
   Evidence: PMID 10518211, 20086080, 12856180

2046. ATP-Binding Cassette (ABC) Tcdb:3.A.1.211.1 (r1518), EC 1.3.3.6
   ATP [cytosol] + H2O [cytosol] + linoleate [cytosol] => ADP [cytosol] + H+ [cytosol] + linoleate [extracellular] + Pi [cytosol]
   Genes: ABCA1
   Evidence: PMID 16858612

2047. HMR_0400
   gamma-linolenate [extracellular] => gamma-linolenate [cytosol]
   Genes: SLC27A6 or FABP3 or SLC27A1 or CD36 or SLC27A3 or FABP2 or FABP1 or FABP7 or FABP5 or SLC27A4 or FABP6 or FABP4 or FABP9

2048. HMR_0403
   ATP [cytosol] + gamma-linolenate [cytosol] + H2O [cytosol] => ADP [cytosol] + gamma-linolenate [extracellular] + Pi [cytosol]
   Genes: ABCA1

2049. ATP-Binding Cassette (ABC) Tcdb:3.A.1.211.1 (r1520)
   ATP [cytosol] + gamma-linolenate [cytosol] + H2O [cytosol] => ADP [cytosol] + gamma-linolenate [extracellular] + H+ [cytosol] + Pi [cytosol]
   Genes: ABCA1
   Evidence: PMID 16858612

2050. HMR_0404
   dihomo-gamma-linolenate [extracellular] => dihomo-gamma-linolenate [cytosol]
   Genes: SLC27A6 or FABP3 or SLC27A1 or CD36 or SLC27A3 or FABP2 or FABP1 or FABP7 or FABP5 or SLC27A4 or FABP6 or FABP4 or FABP9

2051. HMR_0407
   ATP [cytosol] + dihomo-gamma-linolenate [cytosol] + H2O [cytosol] => ADP [cytosol] + dihomo-gamma-linolenate [extracellular] + Pi [cytosol]
   Genes: ABCA1

2052. ATP-Binding Cassette (ABC) Tcdb:3.A.1.211.1 (r1525), EC 1.3.1.27
   ATP [cytosol] + dihomo-gamma-linolenate [cytosol] + H2O [cytosol] => ADP [cytosol] + dihomo-gamma-linolenate [extracellular] + H+ [cytosol] + Pi [cytosol]
   Genes: ABCA1
   Evidence: PMID 16858612

2053. HMR_0412
   adrenic acid [extracellular] => adrenic acid [cytosol]
   Genes: SLC27A6 or FABP3 or SLC27A1 or CD36 or SLC27A3 or FABP2 or FABP1 or FABP7 or FABP5 or SLC27A4 or FABP6 or FABP4 or FABP9

2054. HMR 0415 (HMR_0415)
   adrenic acid [cytosol] + ATP [cytosol] + H2O [cytosol] => ADP [cytosol] + adrenic acid [extracellular] + Pi [cytosol]
   Genes: ABCA1

2055. HMR_8944, EC 6.2.1.-
   adrenic acid [extracellular] + Na+ [extracellular] => adrenic acid [cytosol] + Na+ [cytosol]
   Genes: SLC27A6 or SLC27A1 or SLC27A3 or SLC27A4

2056. Fatty Acid Electroneutral Transport (FATP6t), EC 1.3.99.3
   adrenic acid [cytosol] + Na+ [cytosol] <=> adrenic acid [extracellular] + Na+ [extracellular]
   Genes: SLC27A5 or SLC27A2
   Evidence: PMID 10479480, 12856180, 15522816

2057. HMR_0416
   (9Z,12Z,15Z,18Z)-TTA [extracellular] => (9Z,12Z,15Z,18Z)-TTA [cytosol]
   Genes: SLC27A6 or FABP3 or SLC27A1 or CD36 or SLC27A3 or FABP2 or FABP1 or FABP7 or FABP5 or SLC27A4 or FABP6 or FABP4 or FABP9

2058. HMR 0419 (HMR_0419)
   (9Z,12Z,15Z,18Z)-TTA [cytosol] + ATP [cytosol] + H2O [cytosol] => (9Z,12Z,15Z,18Z)-TTA [extracellular] + ADP [cytosol] + Pi [cytosol]
   Genes: ABCA1

2059. HMR_0420
   (6Z,9Z,12Z,15Z,18Z)-TPA [extracellular] => (6Z,9Z,12Z,15Z,18Z)-TPA [cytosol]
   Genes: SLC27A6 or FABP3 or SLC27A1 or CD36 or SLC27A3 or FABP2 or FABP1 or FABP7 or FABP5 or SLC27A4 or FABP6 or FABP4 or FABP9

2060. HMR 0423 (HMR_0423)
   (6Z,9Z,12Z,15Z,18Z)-TPA [cytosol] + ATP [cytosol] + H2O [cytosol] => (6Z,9Z,12Z,15Z,18Z)-TPA [extracellular] + ADP [cytosol] + Pi [cytosol]
   Genes: ABCA1

2061. HMR_0424
   (4Z,7Z,10Z,13Z,16Z)-DPA [extracellular] => (4Z,7Z,10Z,13Z,16Z)-DPA [cytosol]
   Genes: SLC27A6 or FABP3 or SLC27A1 or CD36 or SLC27A3 or FABP2 or FABP1 or FABP7 or FABP5 or SLC27A4 or FABP6 or FABP4 or FABP9

2062. HMR 0427 (HMR_0427)
   (4Z,7Z,10Z,13Z,16Z)-DPA [cytosol] + ATP [cytosol] + H2O [cytosol] => (4Z,7Z,10Z,13Z,16Z)-DPA [extracellular] + ADP [cytosol] + Pi [cytosol]
   Genes: ABCA1

2063. HMR 0428 (HMR_0428)
   (11Z,14Z)-eicosadienoic acid [extracellular] => (11Z,14Z)-eicosadienoic acid [cytosol]
   Genes: SLC27A6 or FABP3 or SLC27A1 or CD36 or SLC27A3 or FABP2 or FABP1 or FABP7 or FABP5 or SLC27A4 or FABP6 or FABP4 or FABP9

2064. HMR 0431 (HMR_0431)
   (11Z,14Z)-eicosadienoic acid [cytosol] + ATP [cytosol] + H2O [cytosol] => (11Z,14Z)-eicosadienoic acid [extracellular] + ADP [cytosol] + Pi [cytosol]
   Genes: ABCA1

2065. HMR 0432 (HMR_0432)
   (13Z,16Z)-docosadienoic acid [extracellular] => (13Z,16Z)-docosadienoic acid [cytosol]
   Genes: SLC27A6 or FABP3 or SLC27A1 or CD36 or SLC27A3 or FABP2 or FABP1 or FABP7 or FABP5 or SLC27A4 or FABP6 or FABP4 or FABP9

2066. HMR 0435 (HMR_0435)
   (13Z,16Z)-docosadienoic acid [cytosol] + ATP [cytosol] + H2O [cytosol] => (13Z,16Z)-docosadienoic acid [extracellular] + ADP [cytosol] + Pi [cytosol]
   Genes: ABCA1

2067. HMR 0436 (HMR_0436)
   10,13,16-docosatriynoic acid [extracellular] => 10,13,16-docosatriynoic acid [cytosol]
   Genes: SLC27A6 or FABP3 or SLC27A1 or CD36 or SLC27A3 or FABP2 or FABP1 or FABP7 or FABP5 or SLC27A4 or FABP6 or FABP4 or FABP9

2068. HMR 0439 (HMR_0439)
   10,13,16-docosatriynoic acid [cytosol] + ATP [cytosol] + H2O [cytosol] => 10,13,16-docosatriynoic acid [extracellular] + ADP [cytosol] + Pi [cytosol]
   Genes: ABCA1

2069. HMR_0444
   glycerol [cytosol] <=> glycerol [extracellular]
   Genes: AQP7 or AQP3

2070. Water And Glycerol Transport by Aqp (H2OGLYAQPt)
   glycerol [extracellular] + H2O [extracellular] <=> glycerol [cytosol] + H2O [cytosol]
   Genes: AQP9 or AQP10 or AQP7 or AQP3

2071. HMR_4321
   fructose [cytosol] <=> fructose [extracellular]
   Genes: SLC2A9 or SLC2A11 or SLC2A8 or SLC2A5 or SLC2A7

2072. HMR_8872
   fructose [extracellular] + Na+ [extracellular] => fructose [cytosol] + Na+ [cytosol]
   Genes: SLC5A9

2073. Transport of D-Fructose via Uniport (FRUt1r), EC 6.3.2.17
   fructose [extracellular] <=> fructose [cytosol]
   Genes: SLC2A11 or SLC2A8 or SLC2A5 or SLC2A7
   Evidence: PMID 10821868, 10860996, 11583593, 11780753, 11882499, 12135767, 12750891, 15033637, 1634504, 1695905, 1701966, 2182619, 3399500, 8419132, 9770484

2074. HMR_4844, EC 2.3.1.85
   adenosine [cytosol] + inosine [extracellular] <=> adenosine [extracellular] + inosine [cytosol]
   Genes: FASN

2075. HMR_4845
   adenosine [extracellular] + Na+ [extracellular] => adenosine [cytosol] + Na+ [cytosol]
   Genes: SLC28A2 or SLC28A1 or SLC28A3

2076. HMR_5032
   adenosine [cytosol] <=> adenosine [extracellular]
   Genes: SLC29A1 or SLC29A4 or SLC29A2

2077. HMR_6355
   adenosine [extracellular] + 2 Na+ [extracellular] => adenosine [cytosol] + 2 Na+ [cytosol]
   Genes: SLC28A3

2078. Adenosine Faciliated Transport in Cytosol (ADNt), EC 2.7.1.20
   adenosine [extracellular] <=> adenosine [cytosol]
   Genes: SLC29A1 or SLC29A2
   Evidence: PMID 10722669, 12838422

2079. Adenosine Transport Cnt3 (ADNCNT3tc)
   adenosine [extracellular] + H+ [extracellular] <=> adenosine [cytosol] + H+ [cytosol]
   Genes: SLC29A4 or SLC28A3

2080. HMR_5042
   inosine [cytosol] <=> inosine [extracellular]
   Genes: SLC29A1 or SLC29A2

2081. HMR_6353
   inosine [extracellular] + Na+ [extracellular] => inosine [cytosol] + Na+ [cytosol]
   Genes: SLC28A2 or SLC28A3

2082. Transport of Inosine (Diffusion) (INSt)
   inosine [extracellular] <=> inosine [cytosol]
   Genes: SLC29A1 or SLC29A2
   Evidence: PMID 10722669, 12838422

2083. Inosine Transport in via Proton Symport, Reversible (INSt2)
   H+ [extracellular] + inosine [extracellular] <=> H+ [cytosol] + inosine [cytosol]
   Genes: SLC28A3

2084. HMR_6357
   inosine [extracellular] + 2 Na+ [extracellular] => inosine [cytosol] + 2 Na+ [cytosol]
   Genes: SLC28A3

2085. HMR_4847
   adenine [cytosol] <=> adenine [extracellular]
   Genes: SLC29A2

2086. Adenine Reversible Transport, Cytosol (ADEt), EC 4.1.1.4
   adenine [extracellular] <=> adenine [cytosol]
   Genes: SLC29A2
   Evidence: PMID 12006583, 12838422

2087. HMR_4848
   hypoxanthine [cytosol] <=> hypoxanthine [extracellular]
   Genes: SLC29A2

2088. Hypoxanthine Transport (HYXNt)
   hypoxanthine [extracellular] <=> hypoxanthine [cytosol]
   Genes: SLC29A2
   Evidence: PMID 12006583, 12838422

2089. HMR_4858
   galactose [cytosol] <=> galactose [extracellular]
   Genes: SLC2A3 or SLC2A1 or SLC2A8 or SLC2A10

2090. HMR_8876
   galactose [extracellular] + Na+ [extracellular] => galactose [cytosol] + Na+ [cytosol]
   Genes: SLC5A9

2091. Galactose Transport (Uniport) (GALt1r), EC 2.4.1.92
   galactose [extracellular] <=> galactose [cytosol]
   Genes: SLC2A3 or SLC2A1 or SLC2A8 or SLC2A10
   Evidence: PMID 10421229, 10821868, 10860996, 11247674, 11592815, 11882499, 12135767, 12750891, 1701966, 2182619, 3103217, 3170580, 3399500, 3839598, 7926364, 8504756, 9230074, 9770484

2092. D-Galactose Transport via Proton Symport (GALt2_2), EC 2.4.1.92
   galactose [extracellular] + 2 H+ [extracellular] <=> galactose [cytosol] + 2 H+ [cytosol]
   Genes: SLC5A1
   Evidence: PMID 11024018, 11034615, 12748858, 2490366, 8063771

2093. HMR_8877
   galactose [extracellular] + 2 Na+ [extracellular] => galactose [cytosol] + 2 Na+ [cytosol]
   Genes: SLC5A1

2094. Transport of D-Galactose from Extracellular Space to Cytosol of Mucosal Cells in Small Intestine (GALSGLT1le)
   ATP [cytosol] + galactose [extracellular] + H2O [cytosol] + 2 Na+ [extracellular] => ADP [cytosol] + galactose [cytosol] + H+ [cytosol] + 2 Na+ [cytosol] + Pi [cytosol]
   Genes: SLC5A1
   Evidence: PMID 20522896, 14642859

2095. HMR_4861
   inositol [cytosol] <=> inositol [extracellular]
   Genes: SLC2A13

2096. HMR_8911
   inositol [extracellular] + Na+ [extracellular] => inositol [cytosol] + Na+ [cytosol]
   Genes: SLC5A3

2097. HMR_8912
   inositol [extracellular] + 2 Na+ [extracellular] => inositol [cytosol] + 2 Na+ [cytosol]
   Genes: SLC5A3

2098. HMR_9611
   H+ [extracellular] + inositol [extracellular] => H+ [cytosol] + inositol [cytosol]
   Genes: SLC2A13

2099. HMR_4882
   uracil [cytosol] <=> uracil [extracellular]
   Genes: SLC29A2

2100. Uracil Transport via Faciliated Diffusion (URAt), EC 2.7.4.14
   uracil [extracellular] <=> uracil [cytosol]
   Genes: SLC29A2
   Evidence: PMID 12006583, 12838422

2101. HMR_4949
   urea [cytosol] <=> urea [extracellular]
   Genes: AQP9 or SLC14A2 or SLC14A1

2102. HMR_8861
   H2O [cytosol] + urea [cytosol] <=> H2O [extracellular] + urea [extracellular]
   Genes: SLC14A2 or SLC14A1

2103. Urea, Water Symport (UREAt5), EC 2.7.4.14
   H2O [extracellular] + urea [extracellular] <=> H2O [cytosol] + urea [cytosol]
   Genes: SLC5A1
   Evidence: PMID 11024018, 11034615, 12748858, 2490366, 8063771

2104. Urea Transport via Facilitate Diffusion (UREAt), EC 2.7.4.14
   urea [extracellular] <=> urea [cytosol]
   Genes: SLC5A1 or SLC5A5 or SLC14A2 or SLC14A1
   Evidence: PMID 10893432, 11024018, 11034615, 12679487, 12748858, 12856182, 2490366, 8063771, 8559252, 8806637, 9341168

2105. HMR_4973
   mannose [cytosol] <=> mannose [extracellular]
   Genes: SLC2A3 or SLC2A1

2106. HMR_4975
   mannose [extracellular] + Na+ [extracellular] => mannose [cytosol] + Na+ [cytosol]
   Genes: SLC5A9

2107. Mannose Transport (Uniport) (MANt1r)
   mannose [extracellular] <=> mannose [cytosol]
   Genes: SLC2A3 or SLC2A1
   Evidence: PMID 11882499, 12135767, 12750891, 1701966, 2182619, 3103217, 3399500, 3839598, 7926364, 9770484

2108. HMR_4980
   thymine [cytosol] <=> thymine [extracellular]
   Genes: SLC29A2

2109. Thymine Reversible Transport via Faciliated Diffusion (THYMt)
   thymine [extracellular] <=> thymine [cytosol]
   Genes: SLC29A2
   Evidence: PMID 12006583, 12838422

2110. HMR_4983
   Na+ [extracellular] + thymidine [extracellular] => Na+ [cytosol] + thymidine [cytosol]
   Genes: SLC28A1

2111. HMR_5034
   thymidine [cytosol] <=> thymidine [extracellular]
   Genes: SLC29A1 or SLC29A2

2112. HMR_6356
   2 Na+ [extracellular] + thymidine [extracellular] => 2 Na+ [cytosol] + thymidine [cytosol]
   Genes: SLC28A3

2113. Thymidine Transport in via Proton Symport Reversible (THMDt2r)
   H+ [extracellular] + thymidine [extracellular] <=> H+ [cytosol] + thymidine [cytosol]
   Genes: SLC28A3

2114. Thymd Transport (THYMDt1)
   thymidine [extracellular] => thymidine [cytosol]
   Genes: SLC29A1 or SLC29A2
   Evidence: PMID 10722669, 12838422, 9693094

2115. HMR_4985
   guanine [cytosol] <=> guanine [extracellular]
   Genes: SLC29A2

2116. Transport of Guanine (GUAt), EC 1.11.1.9
   guanine [extracellular] <=> guanine [cytosol]
   Genes: SLC29A2
   Evidence: PMID 12006583, 12838422

2117. HMR_4999
   histamine [cytosol] <=> histamine [extracellular]
   Genes: SLC22A3 or SLC22A1

2118. Histamine Uniport (HISTAtu), EC 2.7.1.7
   histamine [extracellular] <=> histamine [cytosol]
   Genes: SLC22A3 or SLC22A5
   Evidence: PMID 12883891

2119. HMR_7633
   2 ATP [cytosol] + 2 H2O [cytosol] + 3 histamine [cytosol] => 2 ADP [cytosol] + 3 histamine [extracellular] + 2 Pi [cytosol]
   Genes: SLC18A1 or SLC18A2

2120. S-Adenosyl-L-Methionine:Histamine N-Tele-Methyltransferase, Extracellular (SAMHISTAe)
   histamine + SAM => H+ + SAH + N-methylhistamine  (extracellular)
   Genes: HNMT
   Evidence: PMID 12358773

2121. Histamine Secretion via Secretory Vesicle (ATP Driven) (HISTAVESSEC), EC 2.7.1.1
   ATP [cytosol] + H2O [cytosol] + histamine [cytosol] => ADP [cytosol] + H+ [cytosol] + histamine [extracellular] + Pi [cytosol]
   Genes: SLC18A1 or SLC18A2
   Evidence: PMID 12827358, 15383652

2122. HMR_5003
   cytidine [cytosol] <=> cytidine [extracellular]
   Genes: SLC29A1 or SLC29A2

2123. HMR_5038
   cytidine [extracellular] + Na+ [extracellular] => cytidine [cytosol] + Na+ [cytosol]
   Genes: SLC28A1

2124. Cytidine Faciliated Transport in Cytosol (CYTDt), EC 3.5.4.5
   cytidine [extracellular] <=> cytidine [cytosol]
   Genes: SLC29A1 or SLC29A2
   Evidence: PMID 10722669, 12838422

2125. Cytidine Transport in via Proton Symport, Reversible (CYTDt2r)
   cytidine [extracellular] + H+ [extracellular] <=> cytidine [cytosol] + H+ [cytosol]
   Genes: SLC28A3

2126. HMR_6361
   cytidine [extracellular] + 2 Na+ [extracellular] => cytidine [cytosol] + 2 Na+ [cytosol]
   Genes: SLC28A3

2127. HMR_5008
   deoxyuridine [cytosol] <=> deoxyuridine [extracellular]
   Genes: SLC29A1 or SLC29A2

2128. HMR_6352
   deoxyuridine [extracellular] + Na+ [extracellular] => deoxyuridine [cytosol] + Na+ [cytosol]
   Genes: SLC28A2 or SLC28A1 or SLC28A3

2129. Transport of Deoxyuridine via_Diffusion (DURIt)
   deoxyuridine [extracellular] <=> deoxyuridine [cytosol]
   Genes: SLC29A2
   Evidence: PMID 10899995

2130. HMR 6362 (HMR_6362)
   deoxyuridine [extracellular] + 2 Na+ [extracellular] => deoxyuridine [cytosol] + 2 Na+ [cytosol]
   Genes: SLC28A3

2131. HMR_5013
   spermine [cytosol] <=> spermine [extracellular]
   Genes: SLC22A1

2132. Absorption for Spermine Across the Basolateral Side (SPRMTDe)
   spermine [extracellular] <=> spermine [cytosol]
   Genes: SLC22A1
   Evidence: PMID 11564949

2133. HMR_5029
   glucose [cytosol] <=> glucose [extracellular]
   Genes: SLC2A3 or SLC2A9 or SLC2A1 or SLC2A11 or SLC2A8 or SLC5A2 or SLC2A5 or SLC2A12 or SLC2A6 or SLC2A14 or SLC2A4 or SLC2A7 or SLC2A10

2134. HMR_5450
   glucose [extracellular] + Na+ [extracellular] => glucose [cytosol] + Na+ [cytosol]
   Genes: SLC5A9 or SLC5A2 or SLC5A12

2135. Glucose Transport (Uniport) (GLCt1r), EC 3.2.1.50
   glucose [extracellular] <=> glucose [cytosol]
   Genes: SLC2A3 or SLC2A9 or SLC2A1 or SLC2A11 or SLC2A8 or SLC2A12 or SLC2A6 or SLC2A14 or SLC2A4 or SLC2A7 or SLC2A10
   Evidence: PMID 10421229, 10821868, 10860667, 10860996, 10970791, 11247674, 11583593, 11592815, 11780753, 11832379, 11882499, 12135767, 12483288, 12504846, 12750891, 12914765, 14739288, 15033637, 1701966, 2182619, 2656669, 3103217, 3170580, 3399500, 3839598, 7926364, 8504756, 9230074, 9770484

2136. Transport of D-Glucose  via Proton Symport (GLCt2_2), EC 3.2.1.50
   glucose [extracellular] + 2 H+ [extracellular] <=> glucose [cytosol] + 2 H+ [cytosol]
   Genes: SLC5A1
   Evidence: PMID 11024018, 11034615, 12748858, 2490366, 8063771

2137. HMR_8884
   glucose [extracellular] + 2 Na+ [extracellular] => glucose [cytosol] + 2 Na+ [cytosol]
   Genes: SLC5A1

2138. Transport of D-Glucose from Extracellular Space to Cytosol of Mucosal Cells in Small Intestine (GLCSGLT1le)
   ATP [cytosol] + glucose [extracellular] + H2O [cytosol] + 2 Na+ [extracellular] => ADP [cytosol] + glucose [cytosol] + H+ [cytosol] + 2 Na+ [cytosol] + Pi [cytosol]
   Genes: SLC5A1
   Evidence: PMID 20522896, 14642859

2139. HMR_5035
   uridine [cytosol] <=> uridine [extracellular]
   Genes: SLC29A1 or SLC29A2

2140. HMR_6351
   Na+ [extracellular] + uridine [extracellular] => Na+ [cytosol] + uridine [cytosol]
   Genes: SLC28A2 or SLC28A1

2141. Uridine Faciliated Transport in Cytosol (URIt)
   uridine [extracellular] <=> uridine [cytosol]
   Genes: SLC29A1 or SLC29A2
   Evidence: PMID 10722669, 12838422

2142. Uridine Transport in via Proton Symport Reversible (URIt2r)
   H+ [extracellular] + uridine [extracellular] <=> H+ [cytosol] + uridine [cytosol]
   Genes: SLC28A3

2143. HMR_6358
   2 Na+ [extracellular] + uridine [extracellular] => 2 Na+ [cytosol] + uridine [cytosol]
   Genes: SLC28A3

2144. HMR_5037
   guanosine [cytosol] <=> guanosine [extracellular]
   Genes: SLC29A1 or SLC29A2

2145. HMR_5129
   guanosine [extracellular] + Na+ [extracellular] => guanosine [cytosol] + Na+ [cytosol]
   Genes: SLC28A2 or SLC28A3

2146. Guanosine Faciliated Transport in Cytosol (GSNt), EC 3.1.4.46
   guanosine [extracellular] <=> guanosine [cytosol]
   Genes: SLC29A1 or SLC29A2
   Evidence: PMID 10722669, 12838422

2147. Guanosine Transport in via Proton Symport Reversible (GSNt2r)
   guanosine [extracellular] + H+ [extracellular] <=> guanosine [cytosol] + H+ [cytosol]
   Genes: SLC28A3

2148. HMR_6360
   guanosine [extracellular] + 2 Na+ [extracellular] => guanosine [cytosol] + 2 Na+ [cytosol]
   Genes: SLC28A3

2149. HMR_5039
   deoxyadenosine [extracellular] + Na+ [extracellular] => deoxyadenosine [cytosol] + Na+ [cytosol]
   Genes: SLC28A1

2150. HMR_6367
   deoxyadenosine [cytosol] <=> deoxyadenosine [extracellular]
   Genes: SLC29A1 or SLC29A2

2151. HMR 6363 (HMR_6363)
   deoxyadenosine [extracellular] + 2 Na+ [extracellular] => deoxyadenosine [cytosol] + 2 Na+ [cytosol]
   Genes: SLC28A3

2152. Deoxyadenosine Transport via Diffusion (DADNt4), EC 2.6.1.40
   deoxyadenosine [extracellular] <=> deoxyadenosine [cytosol]
   Genes: SLC29A2
   Evidence: PMID 10899995

2153. HMR_5040
   deoxycytidine [extracellular] + Na+ [extracellular] => deoxycytidine [cytosol] + Na+ [cytosol]
   Genes: SLC28A1

2154. HMR_6368
   deoxycytidine [cytosol] <=> deoxycytidine [extracellular]
   Genes: SLC29A1 or SLC29A2

2155. HMR 6364 (HMR_6364)
   deoxycytidine [extracellular] + 2 Na+ [extracellular] => deoxycytidine [cytosol] + 2 Na+ [cytosol]
   Genes: SLC28A3

2156. Deoxycytidine Transport via Diffusion (DCYTt), EC 5.3.3.12
   deoxycytidine [extracellular] <=> deoxycytidine [cytosol]
   Genes: SLC29A2
   Evidence: PMID 10899995

2157. HMR_5041
   deoxyguanosine [extracellular] + Na+ [extracellular] => deoxyguanosine [cytosol] + Na+ [cytosol]
   Genes: SLC28A2

2158. HMR_6366
   deoxyguanosine [cytosol] <=> deoxyguanosine [extracellular]
   Genes: SLC29A1 or SLC29A2

2159. HMR 6359 (HMR_6359)
   deoxyguanosine [extracellular] + 2 Na+ [extracellular] => deoxyguanosine [cytosol] + 2 Na+ [cytosol]
   Genes: SLC28A3

2160. Deoyguanosine Transport via Diffusion (DGSNt)
   deoxyguanosine [extracellular] <=> deoxyguanosine [cytosol]
   Genes: SLC29A2
   Evidence: PMID 10899995

2161. HMR_5987
   Fe2+ [extracellular] + H+ [extracellular] => Fe2+ [cytosol] + H+ [cytosol]
   Genes: SLC11A1 or SLC11A2 or SLC40A1

2162. HMR_9197
   Fe2+ [cytosol] => Fe2+ [extracellular]
   Genes: SLC40A1

2163. HMR_5989
   H+ [extracellular] + zinc [extracellular] => H+ [cytosol] + zinc [cytosol]
   Genes: SLC7A6 or SLC39A14 or SLC11A2 or SLC39A8 or SLC39A5 or SLC39A6 or SLC39A3 or SLC39A1 or SLC39A4 or SLC39A2 or SLC39A10

2164. HMR_6370
   zinc [cytosol] => zinc [extracellular]
   Genes: SLC30A1

2165. HMR_6257
   reverse triiodthyronine [cytosol] <=> reverse triiodthyronine [extracellular]
   Genes: SLCO4A1 or SLCO1B1 or SLCO1C1

2166. HMR_6354
   deoxyinosine [extracellular] + Na+ [extracellular] => deoxyinosine [cytosol] + Na+ [cytosol]
   Genes: SLC28A2 or SLC28A3

2167. HMR_6369
   deoxyinosine [cytosol] => deoxyinosine [extracellular]
   Genes: SLC29A1 or SLC29A2

2168. HMR 6365 (HMR_6365)
   deoxyinosine [extracellular] + 2 Na+ [extracellular] => deoxyinosine [cytosol] + 2 Na+ [cytosol]
   Genes: SLC28A3

2169. Deoxyinosine Transport via Diffusion (DINt)
   deoxyinosine [extracellular] <=> deoxyinosine [cytosol]
   Genes: SLC29A2
   Evidence: PMID 10899995

2170. HMR_6392
   ATP [cytosol] + H2O [cytosol] + sulfotaurolithocholate [cytosol] => ADP [cytosol] + Pi [cytosol] + sulfotaurolithocholate [extracellular]
   Genes: ABCC1

2171. HMR_7629, EC 3.6.3.8
   ATP [cytosol] + 2 Ca2+ [cytosol] + H2O [cytosol] => ADP [cytosol] + 2 Ca2+ [extracellular] + Pi [cytosol]
   Genes: ATP2C1 or ATP2B4 or ATP2C2 or ATP2B3 or ATP2B1 or ATP2A3 or ATP2B2 or ATP2A2 or ATP2A1

2172. Na+/Ca2+-K+ Antiport (NCKt), EC 3.2.1.49
   Ca2+ [extracellular] + K+ [extracellular] + 4 Na+ [cytosol] <=> Ca2+ [cytosol] + K+ [cytosol] + 4 Na+ [extracellular]
   Genes: SLC24A1 or SLC24A3
   Evidence: PMID 10484410, 10662833, 11294880, 12379639, 14770312, 9478004

2173. HMR_7630
   Ca2+ [cytosol] + 3 Na+ [extracellular] => Ca2+ [extracellular] + 3 Na+ [cytosol]
   Genes: SLC8A3 or SLC8A2 or SLC8A1

2174. Na+/Ca2+-NH4+ Antiport (NCNt)
   Ca2+ [extracellular] + 4 Na+ [cytosol] + NH4+ [extracellular] <=> Ca2+ [cytosol] + 4 Na+ [extracellular] + NH4+ [cytosol]
   Genes: SLC24A1
   Evidence: PMID 10484410, 10662833, 11294880, 12379639, 14770312, 9478004

2175. HMR_7631
   Ca2+ [cytosol] + K+ [cytosol] + 4 Na+ [extracellular] => Ca2+ [extracellular] + K+ [extracellular] + 4 Na+ [cytosol]
   Genes: SLC24A1 or SLC24A3

2176. HMR_7632
   Ca2+ [cytosol] + 4 Na+ [extracellular] + NH3 [cytosol] => Ca2+ [extracellular] + 4 Na+ [cytosol] + NH3 [extracellular]
   Genes: SLC24A1

2177. Ca ATPase (CAATPS), EC 3.6.3.6
   ATP [cytosol] + Ca2+ [cytosol] + H2O [cytosol] => ADP [cytosol] + Ca2+ [extracellular] + H+ [extracellular] + Pi [cytosol]
   Genes: ATP2B4 or ATP2B3 or ATP2B1 or ATP2B2
   Evidence: PMID 7876199, 8396145

2178. HMR_7735
   heme [cytosol] <=> heme [extracellular]
   Genes: SLC46A1

2179. Heme Transport (PHEMEt)
   heme [extracellular] => heme [cytosol]
   Genes: SLC46A1 or LRP1
   Evidence: PMID 16143108

2180. Heme Transport by ABCg2 (PHEMEABCte)
   ATP [cytosol] + H2O [cytosol] + heme [cytosol] => ADP [cytosol] + H+ [cytosol] + heme [extracellular] + Pi [cytosol]
   Genes: ABCG2

2181. HMR_8586
   maltose [cytosol] <=> maltose [extracellular]
   Genes: SLC2A3

2182. Maltose Transport (Uniport) (MALTt1r)
   maltose [extracellular] <=> maltose [cytosol]
   Genes: SLC2A3
   Evidence: PMID 10421229, 12750891, 3170580, 8504756, 9230074

2183. HMR_8636
   cytosine [cytosol] <=> cytosine [extracellular]
   Genes: SLC29A2

2184. Cytosine Transport via Faciliated Diffusion (CSNt), EC 2.3.1.7
   cytosine [extracellular] <=> cytosine [cytosol]
   Genes: SLC29A2
   Evidence: PMID 12006583, 12838422

2185. HMR_8846
   dehydroascorbic acid [cytosol] <=> dehydroascorbic acid [extracellular]
   Genes: SLC2A3 or SLC2A1 or SLC2A4

2186. Dehydroascorbate Transport (Uniport) (DHAAt1r)
   dehydroascorbic acid [extracellular] <=> dehydroascorbic acid [cytosol]
   Genes: SLC2A3 or SLC2A1 or SLC2A4
   Evidence: PMID 10421229, 12750891, 15705056, 2656669, 3170580, 8504756, 9230074

2187. HMR_8867
   D-xylose [cytosol] <=> D-xylose [extracellular]
   Genes: SLC2A3

2188. D-Xylose Reversible Transport (XYLt), EC 1.1.1.204
   D-xylose [extracellular] <=> D-xylose [cytosol]
   Genes: SLC2A3
   Evidence: PMID 10421229, 12750891, 3170580, 8504756, 9230074

2189. HMR_8929
   D-proline [extracellular] + H+ [extracellular] => D-proline [cytosol] + H+ [cytosol]
   Genes: SLC36A1

2190. D-Proline Transport, Extracellular (PRO_Dtde)
   D-proline [cytosol] <=> D-proline [extracellular]

2191. HMR_9196
   Fe3+ [extracellular] => Fe3+ [cytosol]
   Genes: HEPH or SLC40A1

2192. Transport of Ferrous Iron into Blood (FE3MTP1)
   Fe3+ [cytosol] => Fe3+ [extracellular]
   Genes: SLC40A1

2193. Phosphatidylserine Flippase (PSFLIP)
   ATP [cytosol] + H2O [cytosol] + PS-LD pool [extracellular] => ADP [cytosol] + H+ [cytosol] + Pi [cytosol] + PS-LD pool [cytosol]
   Genes: ATP8A1 or ATP10A
   Evidence: PMID 10198212, 10856717, 11353404

2194. Phosphatidylserine Transport by ABCa1 (PSHSABCtc)
   ATP [cytosol] + H2O [cytosol] + PS-LD pool [cytosol] => ADP [cytosol] + H+ [cytosol] + Pi [cytosol] + PS-LD pool [extracellular]
   Genes: ABCA1

2195. Release of B12 by SIMPle Diffusion (CBLTDe)
   cobamide-coenzyme [cytosol] => cobamide-coenzyme [extracellular]

2196. Transport of Adenosylcobalamin into the Intestine (CBLtle)
   cobamide-coenzyme [extracellular] => cobamide-coenzyme [cytosol]
   Genes: CUBN or AMN

2197. Efflux of Alpha-Tocopherol into the Lyphatics in Chylomicrons (VITEtl)
   alpha-tocopherol [cytosol] + ATP [cytosol] + H2O [cytosol] => ADP [cytosol] + alpha-tocopherol [extracellular] + H+ [cytosol] + Pi [cytosol]
   Genes: ABCA1
   Evidence: PMID 15213020, 17320165

2198. Vitamin E Transport by Scarb1 (AVITE1t)
   alpha-tocopherol [extracellular] => alpha-tocopherol [cytosol]
   Genes: NPC1L1 or SCARB1

2199. Bile Acid Transport by ABCa8 (TCHOLABCtc)
   ATP [cytosol] + H2O [cytosol] + taurocholate [extracellular] => ADP [cytosol] + H+ [cytosol] + Pi [cytosol] + taurocholate [cytosol]
   Genes: ABCA8

2200. ABC Bile Acid Transporter (TCHOLAt3)
   ATP [cytosol] + H2O [cytosol] + taurocholate [cytosol] => ADP [cytosol] + H+ [cytosol] + Pi [cytosol] + taurocholate [extracellular]
   Genes: ABCB11 or ABCC3 or ABCC11
   Evidence: PMID 9738950, 9806540, 9813153

2201. Transport of Lithocholate, Active Transport (C03990ATP), EC 6.3.2.11
   ATP [cytosol] + H2O [cytosol] + lithocholate [cytosol] => ADP [cytosol] + H+ [cytosol] + lithocholate [extracellular] + Pi [cytosol]
   Genes: ABCB11 or ABCC3 or ABCC11
   Evidence: PMID 19498215

2202. Transport of Lithocholate, Sodium Symport (C03990t)
   lithocholate [cytosol] + Na+ [cytosol] <=> lithocholate [extracellular] + Na+ [extracellular]
   Genes: SLC10A1
   Evidence: PMID 19498215

2203. Transport of 1-Stearoylglycerophosphoethanolamine (PESTE_HSABCt), EC 3.6.3.1
   ATP [cytosol] + H2O [cytosol] + 1-Stearoylglycerophosphoethanolamine [cytosol] => ADP [cytosol] + H+ [cytosol] + Pi [cytosol] + 1-Stearoylglycerophosphoethanolamine [extracellular]
   Genes: ATP11A or ATP11C
   Evidence: PMID 25947375

2204. Transport of 1-Stearoylglycerophosphoethanolamine, Vescicular (PESTE_HSt1e), EC 3.6.3.1
   1-Stearoylglycerophosphoethanolamine [extracellular] => 1-Stearoylglycerophosphoethanolamine [cytosol]
   Evidence: PMID 10856719

2205. Facilitated Diffusion via Aquaporin into Extracellular Space (MMAt2e), EC 3.6.3.44
   methylamine [cytosol] <=> methylamine [extracellular]
   Genes: AQP8
   Evidence: PMID 15948717

2206. Transport via Proton Antiport (Ammonium Transporter Rh Type C Or Type B) into Extracellular Space (MMAte)
   H+ [cytosol] + methylamine [extracellular] <=> H+ [extracellular] + methylamine [cytosol]
   Genes: RHBG or RHCG

2207. Transport As Vitamin D (1A25DHVITD3te)
   calcitriol [extracellular] => calcitriol [cytosol]
   Genes: NPC1L1 or SCARB1 or CD36

2208. Assumed Passive Diffusion into Extracellular Space (1A25DHVITD3t2e)
   calcitriol [cytosol] => calcitriol [extracellular]